Fatty Acid Degradation in an organism or community that the file does not name
Subsystem of SRR9205633.asm1 (Gibbons-Lab/2021_microbiome_course_data), a genome-scale metabolic model of an organism or community that the file does not name. It holds 5 reactions and 8 genes.
The model file names no subsystems; reactions are grouped by the subsystem or pathway that their identifiers have in BiGG, VMH, KEGG or MetaCyc, so a group may be only a fragment of its pathway.

reaction | equation | compartment | EC | gene rule | PMID
ACOAD1: Acyl-CoA dehydrogenase (butanoyl-CoA) | Crotonoyl-CoA + H+ + NADH => Butanoyl-CoA + NAD+ | cytosol | 1.3.1.44, 1.3.1.9, 1.3.99.2 | k141_19_28 | -
ACOAD2: Acyl-CoA dehydrogenase (hexanoyl-CoA) | H+ + Trans-Hex-2-enoyl-CoA + NADH <=> Hexanoyl-CoA (n-C6:0CoA) + NAD+ | cytosol | 1.3.1.44 | k141_19_28 | -
ACOAD3: Acyl-CoA dehydrogenase (octanoyl-CoA) | NAD+ + Octanoyl-CoA (n-C8:0CoA) <=> H+ + NADH + Trans-Oct-2-enoyl-CoA | cytosol | 1.3.99.3 | k141_19_28 | -
FACOAL140: Fatty acid  CoA ligase  tetradecanoate | ATP + CoA + Tetradecanoate (n-C14:0) => AMP + Diphosphate + Tetradecanoyl-CoA (n-C14:0CoA) | cytosol | - | k141_14_114 or k141_14_387 or k141_15_574 or k141_16_51 or k141_27_125 or k141_43_77 or k141_54_369 | -
ACOAD6: Acyl-CoA dehydrogenase (tetradecanoyl-CoA) | NAD+ + Tetradecanoyl-CoA (n-C14:0CoA) <=> H+ + NADH + Trans-Tetradec-2-enoyl-CoA | cytosol | 1.3.99.3 | k141_19_28 | -